Pathway: Metabolic pathways - Cellvibrio sp. KY-YJ-3 (part 4 of 7)
KEGG pathway cek01100
Organism: Cellvibrio sp. KY-YJ-3 (Prokaryotes > Bacteria > other Gammaproteobacteria > Cellvibrio)
Projected from a reference pathway through KEGG orthologs, so not all of it need apply to this organism.

Riboflavin biosynthesis, plants and bacteria, GTP => riboflavin/FMN/FAD (module M00125, partly present)
Step 3: 5-Amino-6-(5'-phosphoribosylamino)uracil <=> 5-Amino-6-(5'-phospho-D-ribitylamino)uracil. 5-Amino-6-(5'-phospho-D-ribitylamino)uracil + NADP+ <=> 5-Amino-6-(5'-phosphoribosylamino)uracil + NADPH + H+ (R03458, EC 1.1.1.193). Catalysed by diaminohydroxyphosphoribosylaminopyrimidine deaminase / 5-amino-6-(5-phosphoribosylamino)uracil reductase: ribD.
Step 4: 5-Amino-6-(5'-phospho-D-ribitylamino)uracil <=> 5-Amino-6-(1-D-ribitylamino)uracil. Reaction R07280. No gene is listed for this step.
Step 5: New starting compound: D-Ribulose 5-phosphate <=> L-3,4-Dihydroxybutan-2-one 4-phosphate. D-Ribulose 5-phosphate <=> L-3,4-Dihydroxybutan-2-one 4-phosphate + Formate (R07281, EC 4.1.99.12). Catalysed by 3,4-dihydroxy 2-butanone 4-phosphate synthase / GTP cyclohydrolase II: D0B88_17220.
Step 6: 5-Amino-6-(1-D-ribitylamino)uracil + L-3,4-Dihydroxybutan-2-one 4-phosphate <=> 6,7-Dimethyl-8-(D-ribityl)lumazine. 5-Amino-6-(1-D-ribitylamino)uracil + L-3,4-Dihydroxybutan-2-one 4-phosphate <=> 6,7-Dimethyl-8-(D-ribityl)lumazine + 2 H2O + Orthophosphate (R04457, EC 2.5.1.78). Catalysed by 6,7-dimethyl-8-ribityllumazine synthase: D0B88_17215.
Step 7: 6,7-Dimethyl-8-(D-ribityl)lumazine <=> Riboflavin. 2 6,7-Dimethyl-8-(D-ribityl)lumazine <=> Riboflavin + 5-Amino-6-(1-D-ribitylamino)uracil (R00066, EC 2.5.1.9). Catalysed by riboflavin synthase: D0B88_17225.
Step 8: Riboflavin <=> FMN. ATP + Riboflavin <=> ADP + FMN (R00549, EC 2.7.1.26). Catalysed by riboflavin kinase / FMN adenylyltransferase: D0B88_01240.
Step 9: FMN <=> FAD. ATP + FMN <=> Diphosphate + FAD (R00161, EC 2.7.7.2). Catalysed by riboflavin kinase / FMN adenylyltransferase: D0B88_01240.

Ubiquinone biosynthesis, prokaryotes, chorismate (+ polyprenyl-PP) => ubiquinol (module M00117, partly present)
Step 1: Chorismate <=> 4-Hydroxybenzoate. 4-Hydroxybenzoate + Pyruvate <=> Chorismate (R01302, EC 4.1.3.40). Catalysed by chorismate lyase: D0B88_04510; chorismate lyase / 3-hydroxybenzoate synthase: D0B88_05945.
Step 2: 4-Hydroxybenzoate + all-trans-Polyprenyl diphosphate <=> 4-Hydroxy-3-polyprenylbenzoate. all-trans-Polyprenyl diphosphate + 4-Hydroxybenzoate <=> 4-Hydroxy-3-polyprenylbenzoate + Diphosphate (R05000, EC 2.5.1.39). Catalysed by 4-hydroxybenzoate polyprenyltransferase: D0B88_04505.
Step 3: 4-Hydroxy-3-polyprenylbenzoate <=> 2-Polyprenylphenol. 2-Polyprenylphenol + CO2 <=> 4-Hydroxy-3-polyprenylbenzoate (R04985, EC 4.1.1.98). Catalysed by 4-hydroxy-3-polyprenylbenzoate decarboxylase: D0B88_06040; flavin prenyltransferase: D0B88_18080.
Step 4: 2-Polyprenylphenol <=> 2-Polyprenyl-6-hydroxyphenol. 2-Polyprenylphenol + NADPH + H+ + Oxygen <=> 2-Polyprenyl-6-hydroxyphenol + NADP+ + H2O (R08768, EC 1.14.13.240). Catalysed by 2-polyprenylphenol 6-hydroxylase: D0B88_05490.
Step 5: 2-Polyprenyl-6-hydroxyphenol <=> 2-Polyprenyl-6-methoxyphenol. 2-Polyprenyl-6-hydroxyphenol + S-Adenosyl-L-methionine <=> 2-Polyprenyl-6-methoxyphenol + S-Adenosyl-L-homocysteine (R08769, EC 2.1.1.222). Catalysed by 2-polyprenyl-6-hydroxyphenyl methylase / 3-demethylubiquinone-9 3-methyltransferase: ubiG (D0B88_12655).
Step 6: 2-Polyprenyl-6-methoxyphenol <=> 2-Methoxy-6-all-trans-polyprenyl-1,4-benzoquinol. Reaction R12658. No gene is listed for this step.
Step 7: 2-Methoxy-6-all-trans-polyprenyl-1,4-benzoquinol <=> 5-Methoxy-2-methyl-3-(all-trans-polyprenyl)benzene-1,4-diol. S-Adenosyl-L-methionine + 2-Methoxy-6-all-trans-polyprenyl-1,4-benzoquinol <=> S-Adenosyl-L-homocysteine + 5-Methoxy-2-methyl-3-(all-trans-polyprenyl)benzene-1,4-diol (R09737, EC 2.1.1.201). Catalysed by demethylmenaquinone methyltransferase / 2-methoxy-6-polyprenyl-1,4-benzoquinol methylase: ubiE (D0B88_05245).
Step 8: 5-Methoxy-2-methyl-3-(all-trans-polyprenyl)benzene-1,4-diol <=> 3-Demethylubiquinol. 5-Methoxy-2-methyl-3-(all-trans-polyprenyl)benzene-1,4-diol + Reduced acceptor + Oxygen <=> 3-Demethylubiquinol + Acceptor + H2O (R12067, EC 1.14.99.60). Catalysed by 3-demethoxyubiquinol 3-hydroxylase: coq7 (D0B88_17085).
Step 9: 3-Demethylubiquinol <=> Ubiquinol. S-Adenosyl-L-methionine + 3-Demethylubiquinol <=> S-Adenosyl-L-homocysteine + Ubiquinol (R12657, EC 2.1.1.64). Catalysed by 2-polyprenyl-6-hydroxyphenyl methylase / 3-demethylubiquinone-9 3-methyltransferase: ubiG.

Cobalamin biosynthesis, cobyrinate a,c-diamide => cobalamin (module M00122, partly present)
Step 1: Cob(II)yrinate a,c diamide <=> Adenosyl cobyrinate a,c diamide. 2 ATP + 2 Cob(II)yrinate a,c diamide + [Reduced NADPH---hemoprotein reductase] <=> 2 Triphosphate + 2 Adenosyl cobyrinate a,c diamide + [Oxidized NADPH---hemoprotein reductase] (R12184, EC 2.5.1.17). Catalysed by cob(I)alamin adenosyltransferase: cobO (D0B88_16535).
Step 2: Adenosyl cobyrinate a,c diamide <=> Adenosyl cobyrinate hexaamide. Adenosyl cobyrinate a,c diamide + 4 L-Glutamine + 4 ATP + 4 H2O <=> Adenosyl cobyrinate hexaamide + 4 L-Glutamate + 4 Orthophosphate + 4 ADP (R05225, EC 6.3.5.10). Catalysed by adenosylcobyric acid synthase: D0B88_16530.
Step 3: Adenosyl cobyrinate hexaamide <=> Adenosyl cobinamide. Reaction R07302. No gene is listed for this step.
Step 4: Adenosyl cobinamide <=> Adenosyl cobinamide phosphate. Adenosyl cobinamide + ATP <=> Adenosyl cobinamide phosphate + ADP (R05221, EC 2.7.1.156). Catalysed by adenosylcobinamide kinase / adenosylcobinamide-phosphate guanylyltransferase: D0B88_08905. Alternatively: Adenosyl cobinamide + GTP <=> Adenosyl cobinamide phosphate + GDP (R06558, EC 2.7.1.156). Catalysed by adenosylcobinamide kinase / adenosylcobinamide-phosphate guanylyltransferase: D0B88_08905.
Step 5: Adenosyl cobinamide phosphate <=> Adenosine-GDP-cobinamide. Adenosyl cobinamide phosphate + GTP <=> Adenosine-GDP-cobinamide + Diphosphate (R05222, EC 2.7.7.62). Catalysed by adenosylcobinamide kinase / adenosylcobinamide-phosphate guanylyltransferase: D0B88_08905.
Step 6: New starting compound: Dimethylbenzimidazole <=> N1-(5-Phospho-alpha-D-ribosyl)-5,6-dimethylbenzimidazole. Nicotinate D-ribonucleotide + Dimethylbenzimidazole <=> Nicotinate + N1-(5-Phospho-alpha-D-ribosyl)-5,6-dimethylbenzimidazole + H+ (R04148, EC 2.4.2.21). Catalysed by nicotinate-nucleotide--dimethylbenzimidazole phosphoribosyltransferase: cobT (D0B88_08915).
Step 7: N1-(5-Phospho-alpha-D-ribosyl)-5,6-dimethylbenzimidazole <=> alpha-Ribazole. N1-(5-Phospho-alpha-D-ribosyl)-5,6-dimethylbenzimidazole + H2O <=> alpha-Ribazole + Orthophosphate (R04594, EC 3.1.3.73). Catalysed by alpha-ribazole phosphatase: D0B88_08900.
Step 8: Adenosine-GDP-cobinamide + alpha-Ribazole <=> Cobamide coenzyme. Cobamide coenzyme + GMP <=> Adenosine-GDP-cobinamide + alpha-Ribazole (R05223, EC 2.7.8.26). Catalysed by adenosylcobinamide-GDP ribazoletransferase: D0B88_08910.

C5 isoprenoid biosynthesis, non-mevalonate pathway (module M00096, partly present)
Step 1: D-Glyceraldehyde 3-phosphate + Pyruvate <=> 1-Deoxy-D-xylulose 5-phosphate. Pyruvate + D-Glyceraldehyde 3-phosphate <=> 1-Deoxy-D-xylulose 5-phosphate + CO2 (R05636, EC 2.2.1.7). Catalysed by 1-deoxy-D-xylulose-5-phosphate synthase: D0B88_02455.
Step 2: 1-Deoxy-D-xylulose 5-phosphate <=> 2-C-Methyl-D-erythritol 4-phosphate. 2-C-Methyl-D-erythritol 4-phosphate + NADP+ <=> 1-Deoxy-D-xylulose 5-phosphate + NADPH + H+ (R05688, EC 1.1.1.267). Catalysed by 1-deoxy-D-xylulose-5-phosphate reductoisomerase: D0B88_09815.
Step 3: 2-C-Methyl-D-erythritol 4-phosphate <=> 4-(Cytidine 5'-diphospho)-2-C-methyl-D-erythritol. 2-C-Methyl-D-erythritol 4-phosphate + CTP <=> 4-(Cytidine 5'-diphospho)-2-C-methyl-D-erythritol + Diphosphate (R05633, EC 2.7.7.60). Catalysed by 2-C-methyl-D-erythritol 4-phosphate cytidylyltransferase: D0B88_11960.
Step 4: 4-(Cytidine 5'-diphospho)-2-C-methyl-D-erythritol <=> 2-Phospho-4-(cytidine 5'-diphospho)-2-C-methyl-D-erythritol. 4-(Cytidine 5'-diphospho)-2-C-methyl-D-erythritol + ATP <=> 2-Phospho-4-(cytidine 5'-diphospho)-2-C-methyl-D-erythritol + ADP (R05634, EC 2.7.1.148). Catalysed by 4-diphosphocytidyl-2-C-methyl-D-erythritol kinase: D0B88_00360.
Step 5: 2-Phospho-4-(cytidine 5'-diphospho)-2-C-methyl-D-erythritol <=> 2-C-Methyl-D-erythritol 2,4-cyclodiphosphate. 2-Phospho-4-(cytidine 5'-diphospho)-2-C-methyl-D-erythritol <=> 2-C-Methyl-D-erythritol 2,4-cyclodiphosphate + CMP (R05637, EC 4.6.1.12). Catalysed by 2-C-methyl-D-erythritol 2,4-cyclodiphosphate synthase: D0B88_11965.
Step 6: 2-C-Methyl-D-erythritol 2,4-cyclodiphosphate <=> 1-Hydroxy-2-methyl-2-butenyl 4-diphosphate. 2-C-Methyl-D-erythritol 2,4-cyclodiphosphate + 2 Reduced ferredoxin <=> 1-Hydroxy-2-methyl-2-butenyl 4-diphosphate + H2O + 2 Oxidized ferredoxin (R08689, EC 1.17.7.1). Catalysed by (E)-4-hydroxy-3-methylbut-2-enyl-diphosphate synthase: D0B88_15385. Alternatively: 1-Hydroxy-2-methyl-2-butenyl 4-diphosphate + H2O + Oxidized flavodoxin <=> 2-C-Methyl-D-erythritol 2,4-cyclodiphosphate + Reduced flavodoxin (R10859, EC 1.17.7.3). Catalysed by (E)-4-hydroxy-3-methylbut-2-enyl-diphosphate synthase: D0B88_15385.
Step 7: 1-Hydroxy-2-methyl-2-butenyl 4-diphosphate <=> Isopentenyl diphosphate. 1-Hydroxy-2-methyl-2-butenyl 4-diphosphate + 2 Reduced ferredoxin + 2 H+ <=> Isopentenyl diphosphate + 2 Oxidized ferredoxin + H2O (R05884, EC 1.17.7.4). Catalysed by 4-hydroxy-3-methylbut-2-en-1-yl diphosphate reductase: D0B88_01215.
Step 8: Isopentenyl diphosphate <=> Dimethylallyl diphosphate. Reaction R01123. No gene is listed for this step.

Pimeloyl-ACP biosynthesis, BioC-BioH pathway, malonyl-ACP => pimeloyl-ACP (module M00572, partly present)
Step 1: Malonyl-[acyl-carrier protein] <=> Malonyl-[acp] methyl ester. S-Adenosyl-L-methionine + Malonyl-[acyl-carrier protein] <=> S-Adenosyl-L-homocysteine + Malonyl-[acp] methyl ester (R09543, EC 2.1.1.197). Catalysed by malonyl-CoA O-methyltransferase: bioC (D0B88_06535).
Step 2: Malonyl-[acp] methyl ester <=> 3-Ketoglutaryl-[acp] methyl ester. Malonyl-[acp] methyl ester + Malonyl-[acyl-carrier protein] <=> 3-Ketoglutaryl-[acp] methyl ester + CO2 + Acyl-carrier protein (R10115, EC 2.3.1.179, 2.3.1.41). Catalysed by 3-oxoacyl-[acyl-carrier-protein] synthase I: D0B88_00655, D0B88_01335, D0B88_05920; 3-oxoacyl-[acyl-carrier-protein] synthase II: D0B88_05980, fabF.
Step 3: 3-Ketoglutaryl-[acp] methyl ester <=> 3-Hydroxyglutaryl-[acp] methyl ester. 3-Ketoglutaryl-[acp] methyl ester + NADPH + H+ <=> 3-Hydroxyglutaryl-[acp] methyl ester + NADP+ (R10116, EC 1.1.1.100). Catalysed by 3-oxoacyl-[acyl-carrier protein] reductase: fabG.
Step 4: 3-Hydroxyglutaryl-[acp] methyl ester <=> Enoylglutaryl-[acp] methyl ester. 3-Hydroxyglutaryl-[acp] methyl ester <=> Enoylglutaryl-[acp] methyl ester + H2O (R10117, EC 4.2.1.59). Catalysed by 3-hydroxyacyl-[acyl-carrier-protein] dehydratase: fabZ.
Step 5: Enoylglutaryl-[acp] methyl ester <=> Glutaryl-[acp] methyl ester. Reaction R10118. No gene is listed for this step.
Step 6: Glutaryl-[acp] methyl ester <=> 3-Ketopimeloyl-[acp] methyl ester. Glutaryl-[acp] methyl ester + Malonyl-[acyl-carrier protein] <=> 3-Ketopimeloyl-[acp] methyl ester + CO2 + Acyl-carrier protein (R10119, EC 2.3.1.179, 2.3.1.41). Catalysed by 3-oxoacyl-[acyl-carrier-protein] synthase I: D0B88_00655, D0B88_01335, D0B88_05920; 3-oxoacyl-[acyl-carrier-protein] synthase II: D0B88_05980, fabF.
Step 7: 3-Ketopimeloyl-[acp] methyl ester <=> 3-Hydroxypimeloyl-[acp] methyl ester. 3-Ketopimeloyl-[acp] methyl ester + NADPH + H+ <=> 3-Hydroxypimeloyl-[acp] methyl ester + NADP+ (R10120, EC 1.1.1.100). Catalysed by 3-oxoacyl-[acyl-carrier protein] reductase: fabG.
Step 8: 3-Hydroxypimeloyl-[acp] methyl ester <=> Enoylpimeloyl-[acp] methyl ester. 3-Hydroxypimeloyl-[acp] methyl ester <=> Enoylpimeloyl-[acp] methyl ester + H2O (R10121, EC 4.2.1.59). Catalysed by 3-hydroxyacyl-[acyl-carrier-protein] dehydratase: fabZ.
Step 9: Enoylpimeloyl-[acp] methyl ester <=> Pimeloyl-[acyl-carrier protein] methyl ester. Reaction R10122. No gene is listed for this step.
Step 10: Pimeloyl-[acyl-carrier protein] methyl ester <=> Pimeloyl-[acyl-carrier protein]. Reaction R09725. No gene is listed for this step.

Thiamine biosynthesis, prokaryotes, AIR (+ DXP/glycine) => TMP/TPP (module M00895, partly present)
Step 1: Sulfur-carrier protein <=> Adenylyl-[sulfur-carrier protein]. Reaction R07459. No gene is listed for this step.
Step 2: Adenylyl-[sulfur-carrier protein] <=> Thiocarboxy-[sulfur-carrier protein]. [Enzyme]-S-sulfanylcysteine + Adenylyl-[sulfur-carrier protein] + Reduced acceptor <=> AMP + Thiocarboxy-[sulfur-carrier protein] + [Enzyme]-cysteine + Acceptor (R07461, EC 2.8.1.4). Catalysed by tRNA uracil 4-sulfurtransferase: thiI (D0B88_05165).
Step 3: New starting compound: Glycine <=> Iminoglycine. Glycine + Oxygen <=> Iminoglycine + Hydrogen peroxide (R07463, EC 1.4.3.19). Catalysed by glycine oxidase: D0B88_11340.
Step 4: 1-Deoxy-D-xylulose 5-phosphate + Iminoglycine + Thiocarboxy-[sulfur-carrier protein] <=> 2-[(2R,5Z)-2-Carboxy-4-methylthiazol-5(2H)-ylidene]ethyl phosphate. 1-Deoxy-D-xylulose 5-phosphate + Iminoglycine + Thiocarboxy-[sulfur-carrier protein] <=> 2-[(2R,5Z)-2-Carboxy-4-methylthiazol-5(2H)-ylidene]ethyl phosphate + Sulfur-carrier protein + 2 H2O (R10247, EC 2.8.1.10). Catalysed by thiazole synthase: D0B88_11330.
Step 5: 2-[(2R,5Z)-2-Carboxy-4-methylthiazol-5(2H)-ylidene]ethyl phosphate <=> 2-(2-Carboxy-4-methylthiazol-5-yl)ethyl phosphate. Reaction R09977. No gene is listed for this step.
Step 6: New starting compound: Aminoimidazole ribotide <=> 4-Amino-2-methyl-5-(phosphooxymethyl)pyrimidine. Aminoimidazole ribotide + S-Adenosyl-L-methionine <=> 4-Amino-2-methyl-5-(phosphooxymethyl)pyrimidine + 5'-Deoxyadenosine + L-Methionine + Formate + CO (R03472, EC 4.1.99.17). Catalysed by phosphomethylpyrimidine synthase: thiC (D0B88_09565).
Step 7: 4-Amino-2-methyl-5-(phosphooxymethyl)pyrimidine <=> 4-Amino-5-hydroxymethyl-2-methylpyrimidine diphosphate. ATP + 4-Amino-2-methyl-5-(phosphooxymethyl)pyrimidine <=> ADP + 4-Amino-5-hydroxymethyl-2-methylpyrimidine diphosphate (R04509, EC 2.7.4.7). Catalysed by hydroxymethylpyrimidine/phosphomethylpyrimidine kinase: thiD (D0B88_09560).
Step 8: 4-Amino-5-hydroxymethyl-2-methylpyrimidine diphosphate + 2-(2-Carboxy-4-methylthiazol-5-yl)ethyl phosphate <=> Thiamin monophosphate. 4-Amino-5-hydroxymethyl-2-methylpyrimidine diphosphate + 2-(2-Carboxy-4-methylthiazol-5-yl)ethyl phosphate <=> Thiamin monophosphate + Diphosphate + CO2 (R10712, EC 2.5.1.3). Catalysed by thiamine-phosphate pyrophosphorylase: D0B88_07320.
Step 9: Thiamin monophosphate <=> Thiamin diphosphate. ATP + Thiamin monophosphate <=> ADP + Thiamin diphosphate (R00617, EC 2.7.4.16). Catalysed by thiamine-monophosphate kinase: thiL (D0B88_17205).

De novo pyrimidine biosynthesis, glutamine (+ PRPP) => UMP (module M00051, partly present)
Step 1: L-Glutamine <=> Carbamoyl phosphate. 2 ATP + L-Glutamine + HCO3- + H2O <=> 2 ADP + Orthophosphate + L-Glutamate + Carbamoyl phosphate (R00575, EC 6.3.5.5). Catalysed by carbamoyl-phosphate synthase large subunit: D0B88_17175; carbamoyl-phosphate synthase small subunit: D0B88_17180.
Step 2: Carbamoyl phosphate <=> N-Carbamoyl-L-aspartate. Carbamoyl phosphate + L-Aspartate <=> Orthophosphate + N-Carbamoyl-L-aspartate (R01397, EC 2.1.3.2). Catalysed by aspartate carbamoyltransferase catalytic subunit: D0B88_14395.
Step 3: N-Carbamoyl-L-aspartate <=> (S)-Dihydroorotate. (S)-Dihydroorotate + H2O <=> N-Carbamoyl-L-aspartate (R01993, EC 3.5.2.3). Catalysed by dihydroorotase: D0B88_16840.
Step 4: (S)-Dihydroorotate <=> Orotate. (S)-Dihydroorotate + Quinone <=> Orotate + Hydroquinone (R01868, EC 1.3.5.2). Catalysed by dihydroorotate dehydrogenase: D0B88_14935.
Step 5: Orotate + 5-Phospho-alpha-D-ribose 1-diphosphate <=> Orotidine 5'-phosphate. Orotidine 5'-phosphate + Diphosphate <=> Orotate + 5-Phospho-alpha-D-ribose 1-diphosphate (R01870, EC 2.4.2.10). Catalysed by orotate phosphoribosyltransferase: D0B88_03345.
Step 6: Orotidine 5'-phosphate <=> UMP. Orotidine 5'-phosphate <=> UMP + CO2 (R00965, EC 4.1.1.23). Catalysed by orotidine-5'-phosphate decarboxylase: D0B88_12695.

Pyridoxal phosphate biosynthesis, erythrose-4P => pyridoxal-P (module M00124, partly present)
Step 1: D-Erythrose 4-phosphate <=> 4-Phospho-D-erythronate. Reaction R01825. No gene is listed for this step.
Step 2: 4-Phospho-D-erythronate <=> 2-Oxo-3-hydroxy-4-phosphobutanoate. 4-Phospho-D-erythronate + NAD+ <=> 2-Oxo-3-hydroxy-4-phosphobutanoate + NADH + H+ (R04210, EC 1.1.1.290). Catalysed by erythronate-4-phosphate dehydrogenase: D0B88_10830.
Step 3: 2-Oxo-3-hydroxy-4-phosphobutanoate <=> O-Phospho-4-hydroxy-L-threonine. O-Phospho-4-hydroxy-L-threonine + 2-Oxoglutarate <=> 2-Oxo-3-hydroxy-4-phosphobutanoate + L-Glutamate (R05085, EC 2.6.1.52). Catalysed by phosphoserine aminotransferase: D0B88_16245.
Step 4: O-Phospho-4-hydroxy-L-threonine <=> 2-Amino-3-oxo-4-phosphonooxybutyrate. O-Phospho-4-hydroxy-L-threonine + NAD+ <=> 2-Amino-3-oxo-4-phosphonooxybutyrate + NADH + H+ (R05681, EC 1.1.1.262). Catalysed by 4-hydroxythreonine-4-phosphate dehydrogenase: pdxA (D0B88_07230).
Step 5: 2-Amino-3-oxo-4-phosphonooxybutyrate <=> 3-Amino-2-oxopropyl phosphate. 2-Amino-3-oxo-4-phosphonooxybutyrate <=> 3-Amino-2-oxopropyl phosphate + CO2 (R07406, EC 1.1.1.262). Catalysed by 4-hydroxythreonine-4-phosphate dehydrogenase: pdxA.
Step 6: 3-Amino-2-oxopropyl phosphate <=> Pyridoxine phosphate. 3-Amino-2-oxopropyl phosphate + 1-Deoxy-D-xylulose 5-phosphate <=> Pyridoxine phosphate + Orthophosphate + 2 H2O (R05838, EC 2.6.99.2). Catalysed by pyridoxine 5-phosphate synthase: D0B88_12740.
Step 7: Pyridoxine phosphate <=> Pyridoxal phosphate. Pyridoxine phosphate + Oxygen <=> Hydrogen peroxide + Pyridoxal phosphate (R00278, EC 1.4.3.5). Catalysed by pyridoxamine 5'-phosphate oxidase: pdxH (D0B88_09960).

Pyrimidine deoxyribonucleotide biosynthesis, UDP => dTTP (module M00938, partly present)
Step 1: UDP <=> dUDP. Reaction R02018 (D0B88_14545, D0B88_14550), as in step 7 of module M00053.
Step 2: dUDP <=> dUTP. Reaction R02331 (D0B88_15405), as in step 8 of module M00053.
Step 3: dUTP <=> dUMP. Reaction R02100. No gene is listed for this step.
Step 4: dUMP <=> dTMP. dUMP + 5,10-Methylenetetrahydrofolate <=> Dihydrofolate + dTMP (R02101, EC 2.1.1.45). Catalysed by thymidylate synthase: D0B88_02090.
Step 5: dTMP <=> dTDP. ATP + dTMP <=> ADP + dTDP (R02094, EC 2.7.4.9). Catalysed by dTMP kinase: D0B88_13930.
Step 6: dTDP <=> dTTP. ATP + dTDP <=> ADP + dTTP (R02093, EC 2.7.4.6). Catalysed by nucleoside-diphosphate kinase: D0B88_15405.

ADP-LDmanHep biosynthesis, sedoheptulose-7P => ADP-LDmanHep (module M00064, partly present)
Step 1: Sedoheptulose 7-phosphate <=> D-glycero-beta-D-manno-Heptose 7-phosphate (R05645, EC 5.3.1.28). Catalysed by D-sedoheptulose 7-phosphate isomerase: D0B88_07565.
Step 2: D-glycero-beta-D-manno-Heptose 7-phosphate <=> D-glycero-beta-D-manno-Heptose 1,7-bisphosphate. ATP + D-glycero-beta-D-manno-Heptose 7-phosphate <=> ADP + D-glycero-beta-D-manno-Heptose 1,7-bisphosphate (R05646, EC 2.7.1.167). Catalysed by D-beta-D-heptose 7-phosphate kinase / D-beta-D-heptose 1-phosphate adenosyltransferase: hldE (D0B88_01980).
Step 3: D-glycero-beta-D-manno-Heptose 1,7-bisphosphate <=> D-glycero-beta-D-manno-Heptose 1-phosphate. D-glycero-beta-D-manno-Heptose 1,7-bisphosphate + H2O <=> D-glycero-beta-D-manno-Heptose 1-phosphate + Orthophosphate (R05647, EC 3.1.3.82). Catalysed by D-glycero-D-manno-heptose 1,7-bisphosphate phosphatase: D0B88_03535.
Step 4: D-glycero-beta-D-manno-Heptose 1-phosphate <=> ADP-D-glycero-beta-D-manno-heptose. ATP + D-glycero-beta-D-manno-Heptose 1-phosphate <=> Diphosphate + ADP-D-glycero-beta-D-manno-heptose (R05644, EC 2.7.7.70). Catalysed by D-beta-D-heptose 7-phosphate kinase / D-beta-D-heptose 1-phosphate adenosyltransferase: hldE.
Step 5: ADP-D-glycero-beta-D-manno-heptose <=> ADP-L-glycero-beta-D-manno-heptose. Reaction R05176. No gene is listed for this step.

Pantothenate biosynthesis, valine/L-aspartate => pantothenate (module M00119, partly present)
Step 1: L-Valine <=> 3-Methyl-2-oxobutanoic acid. Reaction R01214 (D0B88_02005), as in step 5 of module M00019.
Step 2: 3-Methyl-2-oxobutanoic acid <=> 2-Dehydropantoate. 5,10-Methylenetetrahydrofolate + 3-Methyl-2-oxobutanoic acid + H2O <=> Tetrahydrofolate + 2-Dehydropantoate (R01226, EC 2.1.2.11). Catalysed by 3-methyl-2-oxobutanoate hydroxymethyltransferase: panB (D0B88_06335).
Step 3: 2-Dehydropantoate <=> (R)-Pantoate. Reaction R02472. No gene is listed for this step.
Step 4: New starting compound: L-Aspartate <=> beta-Alanine. L-Aspartate <=> beta-Alanine + CO2 (R00489, EC 4.1.1.11). Catalysed by aspartate 1-decarboxylase: D0B88_18130.
Step 5: (R)-Pantoate + beta-Alanine <=> Pantothenate. ATP + (R)-Pantoate + beta-Alanine <=> AMP + Diphosphate + Pantothenate (R02473, EC 6.3.2.1). Catalysed by pantoate--beta-alanine ligase: D0B88_18135.

Purine degradation, xanthine => urea (module M00546, partly present)
Step 1: Xanthine <=> Urate. Reaction R02103 (xdhA, xdhB), as in step 7 of module M00958.
Step 2: Urate <=> 5-Hydroxyisourate. Reaction R02106 or R09514. No gene is listed for this step.
Step 3: 5-Hydroxyisourate <=> 5-Hydroxy-2-oxo-4-ureido-2,5-dihydro-1H-imidazole-5-carboxylate. 5-Hydroxyisourate + H2O <=> 5-Hydroxy-2-oxo-4-ureido-2,5-dihydro-1H-imidazole-5-carboxylate (R06601, EC 3.5.2.17). Catalysed by 5-hydroxyisourate hydrolase: uraH (D0B88_01755).
Step 4: 5-Hydroxy-2-oxo-4-ureido-2,5-dihydro-1H-imidazole-5-carboxylate <=> (S)-Allantoin. 5-Hydroxy-2-oxo-4-ureido-2,5-dihydro-1H-imidazole-5-carboxylate <=> (S)-Allantoin + CO2 (R06604, EC 4.1.1.97). Catalysed by 2-oxo-4-hydroxy-4-carboxy-5-ureidoimidazoline decarboxylase: uraD (D0B88_01760).
Step 5: (S)-Allantoin <=> Allantoate. (S)-Allantoin + H2O <=> Allantoate (R02425, EC 3.5.2.5). Catalysed by allantoinase: puuE (D0B88_01660).
Step 6: Allantoate <=> Urea. Reaction R02422. No gene is listed for this step.

Galactonate degradation, De Ley-Doudoroff pathway, galactonate => glycerate-3P (module M00552, partly present)
Step 1: D-Galactonate <=> 2-Dehydro-3-deoxy-D-galactonate. D-Galactonate <=> 2-Dehydro-3-deoxy-D-galactonate + H2O (R03033, EC 4.2.1.6). Catalysed by galactonate dehydratase: D0B88_11725.
Step 2: 2-Dehydro-3-deoxy-D-galactonate <=> 2-Dehydro-3-deoxy-6-phospho-D-galactonate. ATP + 2-Dehydro-3-deoxy-D-galactonate <=> ADP + 2-Dehydro-3-deoxy-6-phospho-D-galactonate (R03387, EC 2.7.1.58). Catalysed by 2-dehydro-3-deoxygalactonokinase: D0B88_11525.
Step 3: 2-Dehydro-3-deoxy-6-phospho-D-galactonate <=> D-Glyceraldehyde 3-phosphate. Reaction R01064. No gene is listed for this step.
Step 4: D-Glyceraldehyde 3-phosphate <=> 3-Phospho-D-glyceroyl phosphate. Reaction R01061 (gap), as in step 2 of module M00002.
Step 5: 3-Phospho-D-glyceroyl phosphate <=> 3-Phospho-D-glycerate. Reaction R01512 (D0B88_05335), as in step 3 of module M00002.

Galacturonate degradation, bacteria, galacturonate => pyruvate + glyceraldehyde-3P (module M00631, partly present)
Step 1: D-Galacturonate <=> D-Tagaturonate (R01983, EC 5.3.1.12). Catalysed by glucuronate isomerase: D0B88_17505.
Step 2: D-Tagaturonate <=> D-Altronate. Reaction R02555. No gene is listed for this step.
Step 3: D-Altronate <=> 2-Dehydro-3-deoxy-D-gluconate. D-Altronate <=> 2-Dehydro-3-deoxy-D-gluconate + H2O (R01540, EC 4.2.1.7). Catalysed by altronate dehydratase large subunit: D0B88_08165.
Step 4: 2-Dehydro-3-deoxy-D-gluconate <=> 2-Dehydro-3-deoxy-6-phospho-D-gluconate. Reaction R01541 (D0B88_04795, D0B88_11670, D0B88_11735), as in step 4 of module M00061.
Step 5: 2-Dehydro-3-deoxy-6-phospho-D-gluconate <=> Pyruvate + D-Glyceraldehyde 3-phosphate. Reaction R05605 (eda, D0B88_11740), as in step 5 of module M00061.

Staphyloferrin B biosynthesis, L-serine => staphyloferrin B (module M00875, partly present)
Step 1: L-Serine <=> O-Phospho-L-serine. Reaction R12344. No gene is listed for this step.
Step 2: O-Phospho-L-serine <=> N-[(2S)-2-Amino-2-carboxyethyl]-L-glutamate. O-Phospho-L-serine + L-Glutamate <=> N-[(2S)-2-Amino-2-carboxyethyl]-L-glutamate + Orthophosphate (R11705, EC 2.5.1.140). Catalysed by N-(2-amino-2-carboxyethyl)-L-glutamate synthase: sbnA (D0B88_14045).
Step 3: N-[(2S)-2-Amino-2-carboxyethyl]-L-glutamate <=> L-2,3-Diaminopropanoate. N-[(2S)-2-Amino-2-carboxyethyl]-L-glutamate + NAD+ + H2O <=> 2-Oxoglutarate + L-2,3-Diaminopropanoate + NADH + H+ (R11655, EC 1.5.1.51). Catalysed by N-[(2S)-2-amino-2-carboxyethyl]-L-glutamate dehydrogenase: sbnB (D0B88_14055).
Step 4: L-2,3-Diaminopropanoate + Citrate <=> 2-[(L-Alanin-3-ylcarbamoyl)methyl]-2-hydroxybutanedioate. Reaction R12308. No gene is listed for this step.
Step 5: 2-[(L-Alanin-3-ylcarbamoyl)methyl]-2-hydroxybutanedioate <=> 2-[(2-Aminoethylcarbamoyl)methyl]-2-hydroxybutanedioate. Reaction R12309. No gene is listed for this step.
Step 6: 2-[(2-Aminoethylcarbamoyl)methyl]-2-hydroxybutanedioate <=> 2-[(L-Alanin-3-ylcarbamoyl)methyl]-3-(2-aminoethylcarbamoyl)-2-hydroxypropanoate. ATP + 2-[(2-Aminoethylcarbamoyl)methyl]-2-hydroxybutanedioate + L-2,3-Diaminopropanoate <=> AMP + Diphosphate + 2-[(L-Alanin-3-ylcarbamoyl)methyl]-3-(2-aminoethylcarbamoyl)-2-hydroxypropanoate (R12311, EC 6.3.2.55). Catalysed by 2-[(L-alanin-3-ylcarbamoyl)methyl]-3-(2-aminoethylcarbamoyl)-2-hydroxypropanoate/diaminobutyryl-citryl-ethanolamine synthase: D0B88_14035.
Step 7: 2-[(L-Alanin-3-ylcarbamoyl)methyl]-3-(2-aminoethylcarbamoyl)-2-hydroxypropanoate <=> Staphyloferrin B. ATP + 2-[(L-Alanin-3-ylcarbamoyl)methyl]-3-(2-aminoethylcarbamoyl)-2-hydroxypropanoate + 2-Oxoglutarate <=> AMP + Diphosphate + Staphyloferrin B (R12312, EC 6.3.2.56). Catalysed by staphyloferrin B/achromobactin synthase: D0B88_14040.

C10-C20 isoprenoid biosynthesis, bacteria (module M00364, partly present)
Step 1: Dimethylallyl diphosphate + Isopentenyl diphosphate <=> Geranyl diphosphate. Dimethylallyl diphosphate + Isopentenyl diphosphate <=> Diphosphate + Geranyl diphosphate (R01658, EC 2.5.1.1). Catalysed by geranylgeranyl diphosphate synthase, type II: D0B88_02450.
Step 2: Geranyl diphosphate + Isopentenyl diphosphate <=> trans,trans-Farnesyl diphosphate. Geranyl diphosphate + Isopentenyl diphosphate <=> Diphosphate + trans,trans-Farnesyl diphosphate (R02003, EC 2.5.1.10). Catalysed by geranylgeranyl diphosphate synthase, type II: D0B88_02450.
Step 3: trans,trans-Farnesyl diphosphate + Isopentenyl diphosphate <=> Geranylgeranyl diphosphate. trans,trans-Farnesyl diphosphate + Isopentenyl diphosphate <=> Diphosphate + Geranylgeranyl diphosphate (R02061, EC 2.5.1.29). Catalysed by geranylgeranyl diphosphate synthase, type II: D0B88_02450.

Methionine degradation (module M00035, partly present)
Step 1: L-Methionine <=> S-Adenosyl-L-methionine. Orthophosphate + Diphosphate + S-Adenosyl-L-methionine <=> ATP + L-Methionine + H2O (R00177, EC 2.5.1.6). Catalysed by S-adenosylmethionine synthetase: D0B88_05320.
Step 2: S-Adenosyl-L-methionine <=> S-Adenosyl-L-homocysteine. S-Adenosyl-L-methionine + DNA cytosine <=> S-Adenosyl-L-homocysteine + 5-Methylcytosine in DNA (R04858, EC 2.1.1.37). Catalysed by DNA (cytosine-5)-methyltransferase 1: dcm (D0B88_04350).
Step 3: S-Adenosyl-L-homocysteine <=> L-Homocysteine. S-Adenosyl-L-homocysteine + H2O <=> Adenosine + L-Homocysteine (R00192, EC 3.13.2.1). Catalysed by adenosylhomocysteinase: D0B88_05315.
Step 4: L-Serine + L-Homocysteine <=> L-Cystathionine. Reaction R01290. No gene is listed for this step.

C1-unit interconversion, prokaryotes (module M00140, partly present)
Step 1: Tetrahydrofolate <=> 5,10-Methylenetetrahydrofolate. 5,10-Methylenetetrahydrofolate + Glycine + H2O <=> Tetrahydrofolate + L-Serine (R00945, EC 2.1.2.1). Catalysed by glycine hydroxymethyltransferase: D0B88_17250.
Step 2: 5,10-Methylenetetrahydrofolate <=> 5,10-Methenyltetrahydrofolate. 5,10-Methylenetetrahydrofolate + NADP+ <=> 5,10-Methenyltetrahydrofolate + NADPH (R01220, EC 1.5.1.5). Catalysed by methylenetetrahydrofolate dehydrogenase (NADP+) / methenyltetrahydrofolate cyclohydrolase: folD (D0B88_13780).
Step 3: 5,10-Methenyltetrahydrofolate <=> 10-Formyltetrahydrofolate. 5,10-Methenyltetrahydrofolate + H2O <=> 10-Formyltetrahydrofolate + H+ (R01655, EC 3.5.4.9). Catalysed by methylenetetrahydrofolate dehydrogenase (NADP+) / methenyltetrahydrofolate cyclohydrolase: folD.
Step 4: 10-Formyltetrahydrofolate <=> Tetrahydrofolate. Reaction R00943. No gene is listed for this step.

Isoleucine biosynthesis, pyruvate => 2-oxobutanoate (module M00535, partly present)
Step 1: Pyruvate <=> (R)-2-Methylmalate. Reaction R07399. No gene is listed for this step.
Step 2: (R)-2-Methylmalate <=> 2-Methylmaleate. (R)-2-Methylmalate <=> 2-Methylmaleate + H2O (R03896, EC 4.2.1.35). Catalysed by 3-isopropylmalate/(R)-2-methylmalate dehydratase large subunit: leuC; 3-isopropylmalate/(R)-2-methylmalate dehydratase small subunit: leuD.
Step 3: 2-Methylmaleate <=> D-erythro-3-Methylmalate. 2-Methylmaleate + H2O <=> D-erythro-3-Methylmalate (R03898, EC 4.2.1.35). Catalysed by 3-isopropylmalate/(R)-2-methylmalate dehydratase large subunit: leuC; 3-isopropylmalate/(R)-2-methylmalate dehydratase small subunit: leuD.
Step 4: D-erythro-3-Methylmalate <=> 2-Oxobutanoate. 2-Oxobutanoate + CO2 + NADH + H+ <=> D-erythro-3-Methylmalate + NAD+ (R00994, EC 1.1.1.85). Catalysed by 3-isopropylmalate dehydrogenase: leuB.

Thiamine salvage pathway, HMP/HET => TMP (module M00899, partly present)
Step 1: 5-(2-Hydroxyethyl)-4-methylthiazole <=> 4-Methyl-5-(2-phosphooxyethyl)thiazole. Reaction R04448. No gene is listed for this step.
Step 2: New starting compound: 4-Amino-5-hydroxymethyl-2-methylpyrimidine <=> 4-Amino-2-methyl-5-(phosphooxymethyl)pyrimidine. ATP + 4-Amino-5-hydroxymethyl-2-methylpyrimidine <=> ADP + 4-Amino-2-methyl-5-(phosphooxymethyl)pyrimidine (R03471, EC 2.7.1.49). Catalysed by hydroxymethylpyrimidine/phosphomethylpyrimidine kinase: thiD.
Step 3: 4-Amino-2-methyl-5-(phosphooxymethyl)pyrimidine <=> 4-Amino-5-hydroxymethyl-2-methylpyrimidine diphosphate. Reaction R04509 (thiD), as in step 7 of module M00895.
